Pseudomonas_aeruginosa_T6313_SEED_model (liaochen1988/Source_code_for_Pseudomonas_Metabolomics_Paper): genome-scale metabolic model of Pseudomonas aeruginosa
File PA_T6313_GMM.sbml in the GitHub repository liaochen1988/Source_code_for_Pseudomonas_Metabolomics_Paper.

The model has 1543 reactions, 1663 metabolites and 992 genes. Metabolites by compartment: cytosol_0 1483, extracellular_0 180.
The model file names no subsystems; reactions are grouped by the subsystem or pathway that their identifiers have in BiGG, VMH, KEGG or MetaCyc, so a group may be only a fragment of its pathway.

Subsystems (reactions, genes):
- Reactions with no subsystem: 424, 323
- Transport: 104, 136
- Exchange and demand reactions: 92, 0
- Purine metabolism: 56, 58
- Pyrimidine metabolism: 39, 39
- Arginine and proline metabolism: 35, 49
- Glycine, serine and threonine metabolism: 32, 60
- Porphyrin and chlorophyll metabolism: 30, 21
- Fatty acid biosynthesis: 23, 17
- Valine, leucine and isoleucine degradation: 22, 30
- Glycolysis / Gluconeogenesis: 22, 38
- Cysteine and methionine metabolism: 21, 30
- Histidine metabolism: 20, 32
- Phenylalanine, tyrosine and tryptophan biosynthesis: 20, 27
- Fatty acid elongation: 19, 18
- Glyoxylate and dicarboxylate metabolism: 19, 34
- Alanine, aspartate and glutamate metabolism: 18, 26
- Lipopolysaccharide biosynthesis: 18, 14
- Pyruvate metabolism: 15, 20
- Propanoate metabolism: 14, 18
- Tyrosine metabolism: 14, 17
- Ubiquinone and other terpenoid-quinone biosynthesis: 14, 17
- Folate biosynthesis: 13, 13
- Vitamin B6 metabolism: 13, 13
- Pantothenate and CoA biosynthesis: 13, 13
- Terpenoid backbone biosynthesis: 13, 8
- Pentose phosphate pathway: 13, 16
- Lysine degradation: 12, 12
- Nicotinate and nicotinamide metabolism: 11, 17
- Benzoate degradation: 10, 14
- Fructose and mannose metabolism: 10, 14
- Citrate cycle (TCA cycle): 10, 14
- Tryptophan metabolism: 10, 9
- Amino sugar and nucleotide sugar metabolism: 10, 11
- Biosynthesis of unsaturated fatty acids: 10, 1
- One carbon pool by folate: 10, 7
- beta-Alanine metabolism: 9, 28
- Riboflavin metabolism: 9, 10
- Phenylalanine metabolism: 9, 21
- Glycerophospholipid metabolism: 9, 13
- Valine, leucine and isoleucine biosynthesis: 8, 7
- Lysine biosynthesis: 8, 4
- Glutathione metabolism: 7, 16
- Peptidoglycan biosynthesis: 7, 5
- Pentose and glucuronate interconversions: 7, 13
- Primary bile acid biosynthesis: 7, 10
- Starch and sucrose metabolism: 7, 5
- Aminobenzoate degradation: 7, 7
- Fatty Acid Degradation: 7, 26
- Retinol metabolism: 7, 9
- Naphthalene degradation: 7, 7
- Streptomycin biosynthesis: 6, 7
- Chlorocyclohexane and chlorobenzene degradation: 6, 5
- Thiamine metabolism: 6, 5
- Inositol phosphate metabolism: 6, 11
- Anthocyanin biosynthesis: 6, 1
- Nitrogen metabolism: 5, 5
- Phenylpropanoid biosynthesis: 5, 2
- Taurine and hypotaurine metabolism: 5, 7
- Carbon fixation in photosynthetic organisms: 5, 7
- Geraniol degradation: 4, 6
- D-Glutamine and D-glutamate metabolism: 4, 4
- Sulfur metabolism: 4, 6
- Biotin metabolism: 4, 4
- Glycerolipid metabolism: 4, 18
- Limonene and pinene degradation: 3, 2
- Methane metabolism: 3, 5
- alpha-Linolenic acid metabolism: 3, 5
- Phosphonate and phosphinate metabolism: 3, 4
- Zeatin biosynthesis: 3, 2
- Ascorbate and aldarate metabolism: 3, 4
- Steroid biosynthesis: 3, 2
- Isoquinoline alkaloid biosynthesis: 3, 1
- Galactose metabolism: 3, 5
- Butanoate metabolism: 3, 9
- Polycyclic aromatic hydrocarbon degradation: 3, 2
- Chloroalkane and chloroalkene degradation: 3, 8
- Drug metabolism - cytochrome P450: 3, 6
- Synthesis and degradation of ketone bodies: 3, 4
- Caprolactam degradation: 2, 2
- glycerol-3-phosphate to cytochrome bo oxidase electron transfer: 2, 2
- L-idonate degradation: 2, 1
- Fluorobenzoate degradation: 2, 1
- Carbon fixation pathways in prokaryotes: 2, 5
- Cyanoamino acid metabolism: 2, 5
- catechol degradation to beta-ketoadipate: 2, 2
- Arachidonic acid metabolism: 2, 3
- Ether lipid metabolism: 2, 1
- D-Arginine and D-ornithine metabolism: 2, 3
- superpathway of chorismate metabolism: 2, 3
- Lipid A-core biosynthesis (E. coli K-12): 2, 1
- adenosylcobalamin biosynthesis II (aerobic): 2, 3
- D-Alanine metabolism: 2, 2
- Toluene degradation: 2, 6
- aerobic respiration I (cytochrome c): 2, 9
- long-chain fatty acid activation: 2, 5
- Drug metabolism - other enzymes: 2, 2
- Biosynthesis of siderophore group nonribosomal peptides: 1, 3
- superpathway of purines degradation in plants: 1, 1
- (aminomethyl)phosphonate degradation: 1, 1
- Sphingolipid metabolism: 1, 1
- kievitone detoxification: 1, 2
- anaerobic aromatic compound degradation (Thauera aromatica): 1, 1
- pyruvate fermentation to opines: 1, 1
- Flavonoid biosynthesis: 1, 2
- Monoterpenoid biosynthesis: 1, 1
- fructan biosynthesis: 1, 2
- Steroid hormone biosynthesis: 1, 1
- glycerol degradation I: 1, 1
- citrate lyase activation: 1, 1
- superpathway of phospholipid biosynthesis I (bacteria): 1, 1
- Clavulanic acid biosynthesis: 1, 1
- acetyl-CoA fermentation to butanoate II: 1, 1
- Bisphenol degradation: 1, 1
- Lipoic acid metabolism: 1, 1
- Indole alkaloid biosynthesis: 1, 2
- superoxide radicals degradation: 1, 2
- choline-O-sulfate degradation: 1, 1
- TCA cycle VII (acetate-producers): 1, 2
- Flavone and flavonol biosynthesis: 1, 2
- rubber biosynthesis: 1, 1
- sophoraflavanone G biosynthesis: 1, 1
- formaldehyde oxidation II (glutathione-dependent): 1, 1
- superpathway of phospholipid biosynthesis II (plants): 1, 1
- ATP biosynthesis: 1, 6
- Stilbenoid, diarylheptanoid and gingerol biosynthesis: 1, 1
- Isoflavonoid biosynthesis: 1, 1
- L-carnitine degradation II: 1, 1
- superpathway of methylglyoxal degradation: 1, 2
- acetoin degradation: 1, 3
- L-carnitine degradation I: 1, 1
- Selenocompound metabolism: 1, 1
- Metabolism of xenobiotics by cytochrome P450: 1, 6
- Glycosphingolipid biosynthesis - ganglio series: 1, 1
- pyruvate fermentation to hexanol (engineered): 1, 2
- L-lysine biosynthesis V: 1, 1
- L-valine degradation I: 1, 1
- Sesquiterpenoid and triterpenoid biosynthesis: 1, 1
- Atrazine degradation: 1, 2
- superpathway of cytosolic glycolysis (plants), pyruvate dehydrogenase and TCA cycle: 1, 4
- Styrene degradation: 1, 3
- Polyketide sugar unit biosynthesis: 1, 2
- L-cysteine degradation III: 1, 1
- pentose phosphate pathway (oxidative branch) I: 1, 2
- beta-alanine biosynthesis II: 1, 2
- 2'-deoxymugineic acid phytosiderophore biosynthesis: 1, 1
- superpathway of branched chain amino acid biosynthesis: 1, 0
- superpathway of (Kdo)2-lipid A biosynthesis: 1, 0

Biomass reaction GramNegativeBiomass auto biomass: 0.00309647 NAD + 0.375389 L-Leucine + 0.00309647 Mg + 0.135407 GTP + 0.010648 Dianteisoheptadecanoylphosphatidylglycerol + 0.010648 Diisoheptadecanoylphosphatidylglycerol + 0.285438 L-Lysine + 0.200831 L-Aspartate + 0.00309647 GSH + 0.0841036 CTP + 0.352233 L-Valine + 0.010648 Anteisoheptadecanoylcardiolipin (B. subtilis) + 0.00309647 ACP + 0.00309647 S-Adenosyl-L-methionine + 0.00309647 Calomide + 0.0792636 L-Histidine + 0.02112 dCTP + 0.00309647 Cu2+ + 0.0472019 L-Tryptophan + 0.184355 L-Proline + 0.0908319 UTP + 0.154519 L-Phenylalanine + 0.00309647 K+ + 0.00309647 Heme + 0.00309647 Mn2+ + 0.00309647 Zn2+ + 0.0761465 L-Cysteine + 0.00309647 Riboflavin + 0.0250106 Bactoprenyl diphosphate + 0.00309647 CoA + 0.00309647 Cl- + 0.00309647 Fe2+ + 0.010648 Stearoylcardiolipin (B. subtilis) + 0.120677 L-Tyrosine + 0.127801 L-Methionine + 0.010648 Dianteisoheptadecanoylphosphatidylethanolamine + 0.246697 L-Arginine + 0.211073 L-Threonine + 0.010648 Diisoheptadecanoylphosphatidylethanolamine + 0.0250106 Peptidoglycan polymer (n subunits) + 0.00309647 Ubiquinone-8 + Protein biosynthesis + 0.427934 L-Alanine + 0.00309647 Tetrahydrofolate + 0.00309647 Pyridoxal phosphate + 0.02112 dGTP + 0.00309647 Siroheme + 0.00309647 Spermidine + 0.00309647 5-Methyltetrahydrofolate + 0.00309647 Menaquinone 8 + 0.0109161 dATP + 0.50987 Glycine + 0.010648 Isoheptadecanoylcardiolipin (B. subtilis) + RNA transcription + 0.00309647 10-Formyltetrahydrofolate + 0.219088 L-Glutamine + 40.1102 ATP + 0.200831 L-Asparagine + 0.00309647 2-Demethylmenaquinone 8 + 0.010648 Phosphatidylglycerol dioctadecanoyl + 0.00309647 TPP + 0.219088 L-Glutamate + 0.00309647 Co2+ + 0.00309647 Sulfate + 0.0250106 core oligosaccharide lipid A + 0.00309647 Ca2+ + 0.241799 L-Isoleucine + 0.00309647 NADP + 0.00309647 fe3 + 0.00309647 Putrescine + DNA replication + 0.00309647 FAD + 0.0109161 TTP + 0.010648 phosphatidylethanolamine dioctadecanoyl + 35.5403 H2O + 0.179456 L-Serine => 0.00309647 Cobinamide + 0.0250106 Peptidoglycan polymer (n-1 subunits) + 0.48459 PPi + 40 H+ + 0.00309647 apo-ACP + Biomass + 39.9969 Phosphate + 0.00309647 Dimethylbenzimidazole + 40 ADP